A KEGG organism pathway
Organism: Brucella suis ZW046 (Prokaryotes > Bacteria > Alphaproteobacteria > Brucella)
Derived from the reference map by orthology, which does not show that the pathway is active here.

Interactions and regulation (reference wiring, genes placed by orthology):
  IY72_04360 [iscS] activates sseA.
  IY72_04360 [iscS] activates IY72_10015 [tusA].
  IY72_03245 [moaD] binds IY72_10765 [moeB].
  IY72_03245 [moaD] activates IY72_03240 [MOCS2B].
  IY72_04360 [iscS] activates IY72_10765 [moeB].

Genes:
  IY72_04360: cysteine desulfurase [K04487; EC 2.8.1.7]
  sseA (IY72_04975): 3-mercaptopyruvate sulfurtransferase [K01011; EC 2.8.1.1, 2.8.1.2]
  IY72_10015: response regulator SirA [K04085; EC 2.8.1.-]
  IY72_03240: molybdopterin synthase catalytic subunit [K03635; EC 2.8.1.12]
  IY72_04490: molybdenum cofactor biosynthesis protein A [K03639; EC 4.1.99.22]
  IY72_03245: molybdenum cofactor biosynthesis protein MoaD [K03636]
  IY72_10765: thiamine biosynthesis protein ThiF [K21029; EC 2.7.7.80]
  moaC (IY72_05415): molybdenum cofactor biosynthesis protein MoaC [K03637; EC 4.6.1.17]
  IY72_13090: molybdopterin adenylyltransferase [K03831; EC 2.7.7.75]
  IY72_00910: hypothetical protein [K03154]

The pathway described above: Sulfur relay system - Brucella suis ZW046
KEGG pathway bsg04122
Class: Genetic Information Processing > Folding, sorting and degradation
